Biotin metabolism in Chlamydia trachomatis IU824
Subsystem of 1260222.3 (emmamglass/Bacterial_Pathogens_GENRE_Database), a genome-scale metabolic model of Chlamydia trachomatis IU824. It holds 3 reactions and 3 genes.
The model file names no subsystems; reactions are grouped by the subsystem or pathway that their identifiers have in BiGG, VMH, KEGG or MetaCyc, so a group may be only a fragment of its pathway.
Identifiers like mbd:MEBOL_006868 are KEGG genes, often of other species, which seem to stand in for this genome's matching genes.

1. S-Adenosyl-L-Methionine:Malonyl-Coa O-Methyltransferase, EC 2.1.1.197
   Malonyl-CoA + S-Adenosyl-L-methionine <=> Malonyl-CoA methyl ester + S-Adenosyl-homocysteine  (cytosol)
   Genes: mbd:MEBOL_006868

2. Biotin:CoA ligase (AMP-forming), EC 6.2.1.11, 6.3.4.10, 6.3.4.11
   BIOT + ATP => Biotinyl-5-AMP + PPi  (cytosol)
   Genes: wci:WS105_0555 or ctr:CT_725

3. Biotinyl-5'-AMP:apo-[carboxylase] ligase (AMP-forming), EC 6.3.4.10, 6.3.4.11, 6.3.4.15
   Apo-[carboxylase] + Biotinyl-5-AMP <=> Holo-[carboxylase] + AMP + 2 H+  (cytosol)
   Genes: wci:WS105_0555 or ctr:CT_725

Genes: mbd:MEBOL_006868, wci:WS105_0555, ctr:CT_725